A KEGG organism pathway
Organism: Salmonella enterica subsp. enterica serovar Enteritidis EC20090332 (Prokaryotes > Bacteria > Enterobacteria > Salmonella)
Genes are placed on KEGG's reference pathway by orthology. The organism may not use every step.

[Reaction sequence 1 (genes listed for only part of it)]
1) Pyruvate => (R)-2-Methylmalate. Reaction R07399. No gene is listed for this step.
2) (R)-2-Methylmalate <=> 2-Methylmaleate. (R)-2-Methylmalate <=> 2-Methylmaleate + H2O (R03896, EC 4.2.1.35). Catalysed by 3-isopropylmalate/(R)-2-methylmalate dehydratase large subunit: AU39_00560, AU39_01590; 3-isopropylmalate/(R)-2-methylmalate dehydratase small subunit: leuD (AU39_00555), AU39_01595.
3) 2-Methylmaleate <=> D-erythro-3-Methylmalate. 2-Methylmaleate + H2O <=> D-erythro-3-Methylmalate (R03898, EC 4.2.1.35). Catalysed by 3-isopropylmalate/(R)-2-methylmalate dehydratase large subunit: AU39_00560, AU39_01590; 3-isopropylmalate/(R)-2-methylmalate dehydratase small subunit: leuD, AU39_01595.
4) D-erythro-3-Methylmalate <=> 2-Oxobutanoate. 2-Oxobutanoate + CO2 + NADH + H+ <=> D-erythro-3-Methylmalate + NAD+ (R00994, EC 1.1.1.85). Catalysed by 3-isopropylmalate dehydrogenase: AU39_00565.

[Further reactions]
Pyruvate => (S)-2-Acetolactate. (S)-2-Acetolactate + CO2 <=> 2 Pyruvate (R00226, EC 2.2.1.6). Catalysed by acetolactate synthase I/II/III large subunit: AU39_00580, AU39_18635, AU39_19150; acetolactate synthase I/III small subunit: ilvH (AU39_00585), AU39_18630; acetolactate synthase II small subunit: ilvM (AU39_19155).
Itaconate <=> Itaconyl-CoA. ATP + Itaconate + CoA <=> ADP + Orthophosphate + Itaconyl-CoA (R02404, EC 6.2.1.5). Catalysed by succinyl-CoA synthetase alpha subunit: AU39_03550; succinyl-CoA synthetase beta subunit: sucC (AU39_03545).
Itaconyl-CoA <=> Itaconate. Succinyl-CoA + Itaconate <=> Succinate + Itaconyl-CoA (R02407, EC 2.8.3.-). Catalysed by itaconate CoA-transferase: AU39_15055.
(3S)-Citramalyl-CoA <=> Pyruvate. (3S)-Citramalyl-CoA <=> Acetyl-CoA + Pyruvate (R00237, EC 4.1.3.25). Catalysed by (S)-citramalyl-CoA lyase: AU39_15065.
(3S)-Citramalyl-CoA <=> Itaconyl-CoA. (3S)-Citramalyl-CoA <=> Itaconyl-CoA + H2O (R02491, EC 4.2.1.56). Catalysed by itaconyl-CoA hydratase: AU39_15060.

[Compounds on the reference map, across all species]
Pyruvate; Acetyl-CoA; L-Glutamate; 2-Oxoglutarate; Acetate; Glyoxylate; Propanoyl-CoA; 2-Oxobutanoate; cis-Aconitate; Itaconate; Itaconyl-CoA; 4-Methylene-L-glutamate; (R)-Acetoin; (3S)-Citramalyl-CoA; 4-Methylene-L-glutamine; Mesaconate; 2-Methylmaleate; trans-Aconitate; (R)-2-Methylmalate; (S)-2-Methylmalate; 2-Hydroxyglutarate; Propanoyl phosphate; L-threo-3-Methylaspartate; (S)-2-Acetolactate; L-erythro-3-Methylmalyl-CoA; 2-Methylfumaryl-CoA; L-threo-3-Methylmalate; Methyloxaloacetate; D-threo-3-Methylmalate; D-erythro-3-Methylmalate; Parapyruvate; 4-Hydroxy-4-methylglutamate; 4-Methylene-2-oxoglutarate; 4-Methyl-L-glutamate; 2-Hydroxyparaconate

This pathway is C5-Branched dibasic acid metabolism - Salmonella enterica subsp. enterica serovar Enteritidis EC20090332.
KEGG pathway senv00660
Class: Metabolism > Carbohydrate metabolism

[Related pathways]
Glycolysis / Gluconeogenesis; Citrate cycle (TCA cycle); Alanine, aspartate and glutamate metabolism; Valine, leucine and isoleucine biosynthesis; Pyruvate metabolism; Propanoate metabolism; Nicotinate and nicotinamide metabolism
